One subsystem of Model Exported from COBRA Toolbox (ashi198/GSMM_internship), a genome-scale metabolic model of an organism or community that the file does not name: 5 reactions and 2 genes.

reaction | equation | compartment | EC | gene rule | PMID
GD1b synthase | CMP-N-acetyl-beta-neuraminate(2-) + ganglioside GM1 ⇌ CMP + GD1b + H+ | cytoplasm | - | fig|6666666.1014822.peg.2307 | -
GD2 synthase | N-Acetyl-D-galactosaminyl-1,4-beta-N-acetylneuraminyl-2,3-alpha-D- galactosyl-1,4-beta-D-glucosylceramide + CMP-N-acetyl-beta-neuraminate(2-) ⇌ CMP + GD2 + H+ | cytoplasm | - | fig|6666666.1014822.peg.2307 | -
GQ1 synthase | CMP-N-acetyl-beta-neuraminate(2-) + GT1a ⇌ CMP + GQ1 + H+ | cytoplasm | - | fig|6666666.1014822.peg.2307 | -
GT1b synthase | CMP-N-acetyl-beta-neuraminate(2-) + N-acetylneuraminosyl-D-galactosyl-N-acetyl-D-galactosaminyl-(N-acetylneuraminosyl)-D-galactosyl-D-glucosylceramide dianion ⇌ CMP + GT1b + H+ | cytoplasm | - | fig|6666666.1014822.peg.2307 | -
Sialidase, Cytosol (Neu2) | GT1b + H2O → N-acetylneuraminate + GD1b | cytoplasm | - | fig|6666666.1014822.peg.5216 | -

Subsystem: O-glycan degradation